Methylglyoxal Metabolism in an organism or community that the file does not name
Subsystem of iBWG_1329 (pascalaldo/bigg_models_data), a genome-scale metabolic model of an organism or community that the file does not name. It holds 9 reactions and 8 genes.

reaction | equation | compartment | EC | gene rule | PMID
AACTOOR: Aminoacetone:oxygen oxidoreductase(deaminating)(flavin-containing) | O2 + H2O + Aminoacetone -> Ammonium + Methylglyoxal + Hydrogen peroxide | cytosol | 1.4.3.21, 1.4.3.4, 1.4.3.6 | - | -
ALR2: aldose reductase (methylglyoxal) | NADPH + H+ + Methylglyoxal -> NADP+ + Acetol | cytosol | 1.1.1, 1.1.1.- | BWG_2726 or BWG_0194 or BWG_1594 or BWG_2717 | -
GLYOX3: glyoxalase III | H2O + Methylglyoxal -> D-Lactate + H+ | cytosol | 4.2.1.130 | - | -
LALDO2x: D-Lactaldehyde:NAD+ 1-oxidoreductase | NADH + H+ + Methylglyoxal -> D-Lactaldehyde + NAD+ | cytosol | 1.1.1.78, 1.1.1.79 | BWG_3614 | -
LCARR: lacaldehyde reductase (R-propane-1,2-diol forming) | NADH + H+ + D-Lactaldehyde <-> (R)-Propane-1,2-diol + NAD+ | cytosol | 1.1.1.77 | - | -
LALDO3: L-Lactaldehyde:NADP+ 1-oxidoreductase | Methylglyoxal + NADPH + H+ -> L-Lactaldehyde + NADP+ | cytosol | 1.1.1.283, 1.2.1.49 | - | -
LGTHL: lactoylglutathione lyase | Methylglyoxal + Reduced glutathione -> (R)-S-Lactoylglutathione | cytosol | 4.4.1.5 | BWG_1466 | -
GLYOX: hydroxyacylglutathione hydrolase | (R)-S-Lactoylglutathione + H2O -> D-Lactate + H+ + Reduced glutathione | cytosol | 3.1.2.6 | BWG_0199 | -
MGSA: methylglyoxal synthase | Dihydroxyacetone phosphate -> Phosphate + Methylglyoxal | cytosol | 4.2.3.3 | BWG_0815 | -

Genes: BWG_2726, BWG_0194, BWG_1594, BWG_2717, BWG_0199, BWG_3614, BWG_1466, BWG_0815